# Monobactam biosynthesis - Stutzerimonas stutzeri DSM 4166
KEGG pathway psr00261
Organism: Stutzerimonas stutzeri DSM 4166 (Prokaryotes > Bacteria > other Gammaproteobacteria > Stutzerimonas)
Projected from a reference pathway through KEGG orthologs, so not all of it need apply to this organism.
Class: Metabolism > Biosynthesis of other secondary metabolites

Monobactams are beta-lactam antibiotics containing a monocyclic beta-lactam nucleus, which is structurally different from penicillin and cephalosporin core structures with another fused ring. This diagram shows biosynthesis of nocardicin A, a naturally occurring monobactam, via the pentapeptide formed by condensation of L-4-hydroxyphenylglycine (L-pHPG), L-arginine and L-serine. Other naturally occurring monobactams are also shown but the biosynthetic pathway is not yet fully characterized. Sulfazecin and other 3-aminomonobactamic acid derivatives are derived from serine or threonine, and tabtoxinine-beta-lactam is a phytotoxin. Aztreonam, a synthetic monobactam originally isolated as SQ 26,180 from Chromobacterium violaceum, is the first clinically used monobactam.

Reactions
L-Aspartate => 4-Phospho-L-aspartate. ATP + L-Aspartate <=> ADP + 4-Phospho-L-aspartate (R00480, EC 2.7.2.4). Catalysed by aspartate kinase: PSTAA_0240, lysC (PSTAA_1402).
Sulfate => Adenylyl sulfate. ATP + Sulfate <=> Diphosphate + Adenylyl sulfate (R00529, EC 2.7.7.4). Catalysed by bifunctional enzyme CysN/CysC: cysN (PSTAA_1014); sulfate adenylyltransferase subunit 2: cysD (PSTAA_1013).
Pyruvate + L-Aspartate 4-semialdehyde => (2S,4S)-4-Hydroxy-2,3,4,5-tetrahydrodipicolinate. L-Aspartate 4-semialdehyde + Pyruvate <=> (2S,4S)-4-Hydroxy-2,3,4,5-tetrahydrodipicolinate + H2O (R10147, EC 4.3.3.7). Catalysed by 4-hydroxy-tetrahydrodipicolinate synthase: dapA (PSTAA_2912).
(2S,4S)-4-Hydroxy-2,3,4,5-tetrahydrodipicolinate => 2,3,4,5-Tetrahydrodipicolinate. 2,3,4,5-Tetrahydrodipicolinate + NAD+ + H2O <=> (2S,4S)-4-Hydroxy-2,3,4,5-tetrahydrodipicolinate + NADH + H+ (R04198, EC 1.17.1.8). Catalysed by 4-hydroxy-tetrahydrodipicolinate reductase: dapB (PSTAA_3488).
(2S,4S)-4-Hydroxy-2,3,4,5-tetrahydrodipicolinate => 2,3,4,5-Tetrahydrodipicolinate. 2,3,4,5-Tetrahydrodipicolinate + NADP+ + H2O <=> (2S,4S)-4-Hydroxy-2,3,4,5-tetrahydrodipicolinate + NADPH + H+ (R04199, EC 1.17.1.8). Catalysed by 4-hydroxy-tetrahydrodipicolinate reductase: dapB.

Other genes on the map
asd-1 (PSTAA_1792): aspartate-semialdehyde dehydrogenase [K00133; EC 1.2.1.11]

Compounds on the reference map, across all species
S-Adenosyl-L-methionine; Pyruvate; L-Aspartate; Sulfate; L-Arginine; L-Serine; L-Tyrosine; L-Threonine; Adenylyl sulfate; L-Aspartate 4-semialdehyde; Isonocardicin A; 3-(4-Hydroxyphenyl)pyruvate; Nocardicin E; Nocardicin A; 4-Phospho-L-aspartate; (S)-4-Hydroxymandelate; 4-Hydroxyphenylglyoxylate; 2,3,4,5-Tetrahydrodipicolinate; N-Acetyl-L-2-amino-6-oxopimelate; L-4-Hydroxyphenylglycine; SQ 26180; Nocardicin C; Isonocardicin C; Nocardicin G; (2S,4S)-4-Hydroxy-2,3,4,5-tetrahydrodipicolinate; C20911; C20912; C20913; C20914; C20915; C20916; Tabtoxin; Tabtoxinine-beta-lactam; Isotabtoxin; Tabtoxinine-delta-lactam; N1-Acetyl-tabtoxinine-beta-lactam; Sulfazecin; MM 42842; 3alpha-Hydroxy-3-aminoacylmonobactamic acid

Related pathways
Alanine, aspartate and glutamate metabolism; Glycine, serine and threonine metabolism; Lysine biosynthesis; Phenylalanine, tyrosine and tryptophan biosynthesis
